Transport in an organism or community that the file does not name (part 13 of 17)
Subsystem of azospira_genomic (mishakula-group/community_sampling), a genome-scale metabolic model of an organism or community that the file does not name. It holds 1917 reactions and 1067 genes.
The model file names no subsystems; reactions are grouped by the subsystem or pathway that their identifiers have in BiGG, VMH, KEGG or MetaCyc, so a group may be only a fragment of its pathway.

reaction | equation | compartment | EC | gene rule | PMID
agri_rxn02792_agri_c0_agri_c: gamma-glutamyltranspeptidase family protein | 0.01 agri_rxn02792_agri_c0_agri_c upper bound [fraction_reaction] + H+0 [agri_c] + L-Glutamate0 [agri_c] + L-3-Cyanoalanine0 [agri_c] -> gamma-Glutamyl-3-aminopropiononitrile0 [agri_c] + H2O0 [agri_c] + CO20 [agri_c] | several | 2.3.2.2 | agri_NZ_CP026363_1_2547230_2548852 or agri_NZ_CP026363_1_901192_899468 | -
agri_rxn01683_agri_c0_agri_c: N-D-ribosylpurine ribohydrolase | Nebularine0 [agri_c] + 0.01 agri_rxn01683_agri_c0_agri_c upper bound [fraction_reaction] + H2O0 [agri_c] <-> Purine0 [agri_c] + 0.01 agri_rxn01683_agri_c0_agri_c lower bound [fraction_reaction] + D-Ribose0 [agri_c] | several | 3.2.2.1 | agri_NZ_CP026363_1_4325422_4324496 | -
agri_rxn15319_agri_c0_agri_c: N-D-ribosylpurine ribohydrolase | 0.01 agri_rxn15319_agri_c0_agri_c upper bound [fraction_reaction] + H2O0 [agri_c] + Nebularine0 [agri_c] <-> 0.01 agri_rxn15319_agri_c0_agri_c lower bound [fraction_reaction] + Purine0 [agri_c] + beta-D-Ribofuranose0 [agri_c] | several | 3.2.2.1 | agri_NZ_CP026363_1_4325422_4324496 | -
agri_rxn05644_c0: D-ribose transport out via ABC system | 0.01 agri_rxn05644_c0 upper bound [fraction_reaction] + H2O0 [agri_c] + ATP0 [agri_c] + D-Ribose0 [agri_c] -> Phosphate0 [agri_c] + H+0 [agri_c] + ADP0 [agri_c] + D-Ribose0 [agri_e] | several | - | agri_NZ_CP026363_1_1208435_1209907 or agri_NZ_CP026363_1_2702403_2703893 | -
agri_rxn02812_agri_c0_agri_c: ATP:branched-chain-fatty-acid 1-phosphotransferase | Isobutyrate0 [agri_c] + 0.01 agri_rxn02812_agri_c0_agri_c upper bound [fraction_reaction] + H+0 [agri_c] + ATP0 [agri_c] <-> 2-Methylpropionyl phosphate0 [agri_c] + 0.01 agri_rxn02812_agri_c0_agri_c lower bound [fraction_reaction] + ADP0 [agri_c] | several | 2.7.2.7, 2.7.2.1, 2.7.2.15, 2.7.2.14 | - | -
agri_rxn04044_agri_c0_agri_c: ATP:deoxynucleoside 5'-phosphotransferase | Deoxynucleoside0 [agri_c] + 0.01 agri_rxn04044_agri_c0_agri_c upper bound [fraction_reaction] + ATP0 [agri_c] <-> Deoxynucleoside 5'-phosphate0 [agri_c] + 0.01 agri_rxn04044_agri_c0_agri_c lower bound [fraction_reaction] + ADP0 [agri_c] | several | 2.7.1.74, 2.7.1.113, 2.7.1.145 | agri_NZ_CP026363_1_3747851_3747219 or agri_NZ_CP026363_1_982568_983131 | -
agri_rxn06630_agri_c0_agri_c: ATP:deoxynucleoside-phosphate phosphotransferase | Deoxynucleoside phosphate0 [agri_c] + 0.01 agri_rxn06630_agri_c0_agri_c upper bound [fraction_reaction] + ATP0 [agri_c] <-> Deoxynucleoside diphosphate0 [agri_c] + 0.01 agri_rxn06630_agri_c0_agri_c lower bound [fraction_reaction] + ADP0 [agri_c] | several | 2.7.4.12, 2.7.4.13, 2.7.4.9 | agri_NZ_CP026363_1_3453779_3453135 or agri_NZ_CP026363_1_465446_464853 | -
agri_rxn90055_c0: Na+ F1FO ATP synthase | 0.01 agri_rxn90055_c0 upper bound [fraction_reaction] + Phosphate0 [agri_c] + H+0 [agri_c] + ADP0 [agri_c] + 4 Na+0 [agri_e] -> H2O0 [agri_c] + ATP0 [agri_c] + 4 Na+0 [agri_c] | several | 7.2.2.1, 3.6.3.15 | agri_NZ_CP026363_1_1008809_1010299 and agri_NZ_CP026363_1_1011308_1012705 | -
agri_rxn00547_agri_c0_agri_c: ATP:D-fructose 6-phosphotransferase | D-Fructose0 [agri_c] + 0.01 agri_rxn00547_agri_c0_agri_c upper bound [fraction_reaction] + ATP0 [agri_c] -> H+0 [agri_c] + ADP0 [agri_c] + D-fructose-6-phosphate0 [agri_c] | several | 2.7.1.1, 2.7.1.2 | agri_NZ_CP026363_1_5157858_5158799 | -
agri_rxn00554_agri_c0_agri_c: CTP:D-fructose-6-phosphate 1-phosphotransferase | 0.01 agri_rxn00554_agri_c0_agri_c upper bound [fraction_reaction] + CTP0 [agri_c] + D-fructose-6-phosphate0 [agri_c] -> H+0 [agri_c] + CDP0 [agri_c] + D-fructose-1,6-bisphosphate0 [agri_c] | several | 2.7.1.11 | agri_NZ_CP026363_1_4517088_4516132 | -
agri_rxn02833_agri_c0_agri_c: S-Adenosyl-L-methionine:phenylethanolamine N-methyltransferase | Phenylethanolamine0 [agri_c] + 0.01 agri_rxn02833_agri_c0_agri_c upper bound [fraction_reaction] + S-Adenosyl-L-methionine0 [agri_c] <-> N-Methylphenylethanolamine0 [agri_c] + 0.01 agri_rxn02833_agri_c0_agri_c lower bound [fraction_reaction] + H+0 [agri_c] + S-Adenosyl-homocysteine0 [agri_c] | several | 2.1.1.28 | - | -
agri_rxn03106_agri_c0_agri_c: 3alpha,7alpha-Dihydroxy-5beta-cholestan-26-al:NAD+ oxidoreductase | 3alpha,7alpha-Dihydroxy-5betaholestan-26-al0 [agri_c] + 0.01 agri_rxn03106_agri_c0_agri_c upper bound [fraction_reaction] + H2O0 [agri_c] + NAD0 [agri_c] <-> 3alpha,7alpha-Dihydroxy-5betaholestanate0 [agri_c] + 0.01 agri_rxn03106_agri_c0_agri_c lower bound [fraction_reaction] + 2 H+0 [agri_c] + NADH0 [agri_c] | several | 1.2.1.3, 1.1.1.70 | agri_NZ_CP026363_1_1307918_1309393 or agri_NZ_CP026363_1_1495961_1494636 or agri_NZ_CP026363_1_1675019_1676464 or agri_NZ_CP026363_1_2830458_2831888 or agri_NZ_CP026363_1_3147594_3146161 or agri_NZ_CP026363_1_4363158_4361761 or agri_NZ_CP026363_1_5173872_5172328 or agri_NZ_CP026363_1_689578_690978 or agri_NZ_CP026363_1_814504_812999 or agri_NZ_CP026363_1_821965_823377 | -
agri_rxn03282_agri_c0_agri_c: R04805 | 5beta-Cholestane-3alpha,7alpha,26-triol0 [agri_c] + 0.01 agri_rxn03282_agri_c0_agri_c upper bound [fraction_reaction] + NAD0 [agri_c] <-> 0.01 agri_rxn03282_agri_c0_agri_c lower bound [fraction_reaction] + H+0 [agri_c] + NADH0 [agri_c] + 3alpha,7alpha-Dihydroxy-5betaholestan-26-al0 [agri_c] | several | 1.1.1.1 | agri_NZ_CP026363_1_1623339_1624352 | -
agri_rxn04418_agri_c0_agri_c: ferreirin:NADP+ oxidoreductase | Dehydroferreirin0 [agri_c] + 0.01 agri_rxn04418_agri_c0_agri_c upper bound [fraction_reaction] + H+0 [agri_c] + NADPH0 [agri_c] <-> Ferreirin0 [agri_c] + 0.01 agri_rxn04418_agri_c0_agri_c lower bound [fraction_reaction] + NADP0 [agri_c] | several | 1.3.1.45 | agri_NZ_CP026363_1_2549189_2550058 | -
agri_rxn05937_agri_c0_agri_c: Ferredoxin:NADP+ oxidoreductase | 0.01 agri_rxn05937_agri_c0_agri_c upper bound [fraction_reaction] + H+0 [agri_c] + NADP0 [agri_c] + 2 Reducedferredoxin0 [agri_c] -> NADPH0 [agri_c] + 2 Oxidizedferredoxin0 [agri_c] | several | 1.18.1.2, 1.6.7.1 | agri_NZ_CP026363_1_1541610_1540642 or agri_NZ_CP026363_1_4805692_4804646 | -
agri_rxn02990_agri_c0_agri_c: (S)-4-Amino-5-oxopentanoate:NADP+ 5-oxidoreductase | L-Glutamyl 1-phosphate0 [agri_c] + 0.01 agri_rxn02990_agri_c0_agri_c lower bound [fraction_reaction] + NADPH0 [agri_c] -> Phosphate0 [agri_c] + NADP0 [agri_c] + L-Glutamate1-semialdehyde0 [agri_c] | several | 1.2.1.41 | agri_NZ_CP026363_1_1399388_1398186 | -
agri_rxn06253_agri_c0_agri_c: Alditol:NADP+ 1-oxidoreductase | 0.01 agri_rxn06253_agri_c0_agri_c upper bound [fraction_reaction] + NADP0 [agri_c] + Alditol0 [agri_c] <-> 0.01 agri_rxn06253_agri_c0_agri_c lower bound [fraction_reaction] + H+0 [agri_c] + NADPH0 [agri_c] + Aldose0 [agri_c] | several | 1.1.1.21, 1.1.1.139 | agri_NZ_CP026363_1_1991357_1992178 | -
agri_rxn06252_agri_c0_agri_c: Alditol:NAD+ 1-oxidoreductase | Alditol0 [agri_c] + 0.01 agri_rxn06252_agri_c0_agri_c upper bound [fraction_reaction] + NAD0 [agri_c] <-> Aldose0 [agri_c] + 0.01 agri_rxn06252_agri_c0_agri_c lower bound [fraction_reaction] + H+0 [agri_c] + NADH0 [agri_c] | several | 1.1.1.21, 1.1.1.139 | agri_NZ_CP026363_1_1991357_1992178 | -
agri_rxn04943_agri_c0_agri_c: L-iditol:NAD+ 2-oxidoreductase | L-Iditol0 [agri_c] + 0.01 agri_rxn04943_agri_c0_agri_c upper bound [fraction_reaction] + NAD0 [agri_c] <-> L-Sorbose0 [agri_c] + 0.01 agri_rxn04943_agri_c0_agri_c lower bound [fraction_reaction] + H+0 [agri_c] + NADH0 [agri_c] | several | 1.1.1.14 | agri_NZ_CP026363_1_208610_209662 | -
agri_rxn05197_c0: Uracil permease | H+0 [agri_e] + Uracil0 [agri_e] + 0.01 agri_rxn05197_c0 upper bound [fraction_reaction] <-> 0.01 agri_rxn05197_c0 lower bound [fraction_reaction] + H+0 [agri_c] + Uracil0 [agri_c] | several | - | agri_NZ_CP026363_1_2438741_2440060 or agri_NZ_CP026363_1_4804408_4803185 | -
agri_rxn05202_c0: TRANS-RXN-206.ce | XAN0 [agri_e] + 0.01 agri_rxn05202_c0 upper bound [fraction_reaction] + H+0 [agri_e] <-> 0.01 agri_rxn05202_c0 lower bound [fraction_reaction] + H+0 [agri_c] + XAN0 [agri_c] | several | - | agri_NZ_CP026363_1_1818438_1819700 or agri_NZ_CP026363_1_2847766_2846414 or agri_NZ_CP026363_1_4804408_4803185 | -
agri_rxn05204_c0: TRANS-RXNBWI-115572.ce.maizeexp.GUANOSINE_GUANOSINE | Guanosine0 [agri_e] + 0.01 agri_rxn05204_c0 upper bound [fraction_reaction] + H+0 [agri_e] <-> 0.01 agri_rxn05204_c0 lower bound [fraction_reaction] + H+0 [agri_c] + Guanosine0 [agri_c] | several | - | agri_NZ_CP026363_1_1682494_1681361 or agri_NZ_CP026363_1_5285170_5283842 | -
agri_rxn12427_c0: transport of guanosine [extraorganism-cytosol](secondary symport) | Guanosine0 [agri_p] + 0.01 agri_rxn12427_c0 upper bound [fraction_reaction] + H+0 [agri_e] <-> 0.01 agri_rxn12427_c0 lower bound [fraction_reaction] + H+0 [agri_c] + Guanosine0 [agri_c] | several | - | agri_NZ_CP026363_1_1682494_1681361 or agri_NZ_CP026363_1_5285170_5283842 | -
agri_rxn05211_c0: Transport of citrate, extracellular | Citrate0 [agri_e] + 0.01 agri_rxn05211_c0 upper bound [fraction_reaction] + 3 H+0 [agri_e] <-> 0.01 agri_rxn05211_c0 lower bound [fraction_reaction] + 3 H+0 [agri_c] + Citrate0 [agri_c] | several | - | agri_NZ_CP026363_1_1364645_1363404 or agri_NZ_CP026363_1_2853953_2855473 or agri_NZ_CP026363_1_783448_784827 | -
agri_rxn12371_c0: transport of citrate [extraorganism-cytosol](secondary symport) | Citrate0 [agri_p] + 0.01 agri_rxn12371_c0 upper bound [fraction_reaction] + H+0 [agri_e] <-> 0.01 agri_rxn12371_c0 lower bound [fraction_reaction] + H+0 [agri_c] + Citrate0 [agri_c] | several | - | agri_NZ_CP026363_1_1364645_1363404 or agri_NZ_CP026363_1_2853953_2855473 or agri_NZ_CP026363_1_783448_784827 | -
agri_rxn15171_agri_c0_agri_c: citrate hydroxymutase | 0.01 agri_rxn15171_agri_c0_agri_c upper bound [fraction_reaction] + Citrate0 [agri_c] <-> 0.01 agri_rxn15171_agri_c0_agri_c lower bound [fraction_reaction] + D-threo-Isocitric acid0 [agri_c] | several | 4.2.1.3, 4.2.1.4 | - | -
agri_rxn15172_agri_c0_agri_c: citrate hydroxymutase | 0.01 agri_rxn15172_agri_c0_agri_c upper bound [fraction_reaction] + Citrate0 [agri_c] <-> 0.01 agri_rxn15172_agri_c0_agri_c lower bound [fraction_reaction] + D-erythro-Isocitric acid0 [agri_c] | several | 4.2.1.3, 4.2.1.4 | - | -
agri_rxn05217_c0: TRANS-RXNBWI-115637.ce.maizeexp.L-ASPARTATE_L-ASPARTATE | 0.01 agri_rxn05217_c0 upper bound [fraction_reaction] + L-Aspartate0 [agri_e] + H+0 [agri_e] <-> 0.01 agri_rxn05217_c0 lower bound [fraction_reaction] + H+0 [agri_c] + L-Aspartate0 [agri_c] | several | - | agri_NZ_CP026363_1_4309150_4307888 or agri_NZ_CP026363_1_4619483_4620745 or agri_NZ_CP026363_1_890796_889138 | -
agri_rxn05243_c0: TRANS-RXNBWI-115637.ce.maizeexp.LEU_LEU | 0.01 agri_rxn05243_c0 upper bound [fraction_reaction] + L-Leucine0 [agri_e] + H+0 [agri_e] <-> 0.01 agri_rxn05243_c0 lower bound [fraction_reaction] + H+0 [agri_c] + L-Leucine0 [agri_c] | several | - | agri_NZ_CP026363_1_4736756_4738213 | -
agri_rxn05244_c0: TRANS-RXNBWI-115637.ce.maizeexp.ILE_ILE | 0.01 agri_rxn05244_c0 upper bound [fraction_reaction] + L-Isoleucine0 [agri_e] + H+0 [agri_e] <-> 0.01 agri_rxn05244_c0 lower bound [fraction_reaction] + H+0 [agri_c] + L-Isoleucine0 [agri_c] | several | - | agri_NZ_CP026363_1_4736756_4738213 or agri_NZ_CP026363_1_4917278_4916013 | -
agri_rxn05293_agri_c0_agri_c: 2C-methyl-D-erythritol 2,4 cyclodiphosphate dehydratase | 0.01 agri_rxn05293_agri_c0_agri_c upper bound [fraction_reaction] + H+0 [agri_c] + NADH0 [agri_c] + 2-C-methyl-D-erythritol2-4yclodiphosphate0 [agri_c] -> H2O0 [agri_c] + NAD0 [agri_c] + 1-Hydroxy-2-methyl-2-butenyl 4-diphosphate0 [agri_c] | several | 1.17.7.3 | agri_NZ_CP026363_1_2668487_2669521 | -
agri_rxn01748_agri_c0_agri_c: Allantoin amidohydrolase | Allantoin0 [agri_c] + 0.01 agri_rxn01748_agri_c0_agri_c upper bound [fraction_reaction] + H2O0 [agri_c] -> Allantoate0 [agri_c] | several | 3.5.2.5 | agri_NZ_CP026363_1_2841533_2842879 | -
agri_rxn02260_agri_c0_agri_c: R03157 | 0.01 agri_rxn02260_agri_c0_agri_c upper bound [fraction_reaction] + H2O0 [agri_c] + 3-Hydroxypropanoyl-CoA0 [agri_c] -> 2 H+0 [agri_c] + CoA0 [agri_c] + Hydracrylic acid0 [agri_c] | several | 3.1.2.4 | agri_NZ_CP026363_1_679643_680674 | -
agri_rxn10832_c0: CoA transporter | CoA0 [agri_e] + 0.01 agri_rxn10832_c0 upper bound [fraction_reaction] <-> 0.01 agri_rxn10832_c0 lower bound [fraction_reaction] + CoA0 [agri_c] | several | - | agri_NZ_CP026363_1_4190191_4188536 | -
agri_rxn10951_agri_c0_agri_c: PDH2 | 0.01 agri_rxn10951_agri_c0_agri_c upper bound [fraction_reaction] + 2 H+0 [agri_c] + Pyruvate0 [agri_c] + CoA0 [agri_c] + FMN0 [agri_c] -> FMNH20 [agri_c] + CO20 [agri_c] + Acetyl-CoA0 [agri_c] | several | 1.2.7.1, 1.2.7.2 | - | -
agri_rxn05297_c0: TRANS-RXNBWI-115637.ce.maizeexp.GLT_GLT | 0.01 agri_rxn05297_c0 upper bound [fraction_reaction] + L-Glutamate0 [agri_e] + H+0 [agri_e] <-> 0.01 agri_rxn05297_c0 lower bound [fraction_reaction] + H+0 [agri_c] + L-Glutamate0 [agri_c] | several | - | agri_NZ_CP026363_1_3632516_3631038 or agri_NZ_CP026363_1_4309150_4307888 or agri_NZ_CP026363_1_4736711_4738177 or agri_NZ_CP026363_1_5007287_5005800 | -
agri_rxn01210_agri_c0_agri_c: 10-Formyltetrahydrofolate:L-glutamate ligase (ADP-forming) | 0.01 agri_rxn01210_agri_c0_agri_c upper bound [fraction_reaction] + ATP0 [agri_c] + L-Glutamate0 [agri_c] + 10-Formyltetrahydrofolate0 [agri_c] -> 10-Formyl-THF-L-glutamate0 [agri_c] + Phosphate0 [agri_c] + H+0 [agri_c] + ADP0 [agri_c] | several | 6.3.2.12 | agri_NZ_CP026363_1_4031545_4030235 | -
agri_rxn05299_c0: TRANS-RXNBWI-115637.ce.maizeexp.HIS_HIS | 0.01 agri_rxn05299_c0 upper bound [fraction_reaction] + L-Histidine0 [agri_e] + H+0 [agri_e] <-> 0.01 agri_rxn05299_c0 lower bound [fraction_reaction] + H+0 [agri_c] + L-Histidine0 [agri_c] | several | - | agri_NZ_CP026363_1_160543_159239 or agri_NZ_CP026363_1_4366589_4367935 or agri_NZ_CP026363_1_4736756_4738213 or agri_NZ_CP026363_1_890796_889138 | -
agri_rxn05303_c0: Arginine symporter | 0.01 agri_rxn05303_c0 upper bound [fraction_reaction] + L-Arginine0 [agri_e] + H+0 [agri_e] <-> 0.01 agri_rxn05303_c0 lower bound [fraction_reaction] + H+0 [agri_c] + L-Arginine0 [agri_c] | several | - | agri_NZ_CP026363_1_145478_146716 or agri_NZ_CP026363_1_3636961_3638355 or agri_NZ_CP026363_1_4366589_4367935 or agri_NZ_CP026363_1_4553447_4554811 or agri_NZ_CP026363_1_4736756_4738213 or agri_NZ_CP026363_1_890796_889138 | -
agri_rxn08154_c0: L-arginine transport out via proton antiport (cytoplasm to periplasm) | 0.01 agri_rxn08154_c0 upper bound [fraction_reaction] + L-Arginine0 [agri_c] + H+0 [agri_e] -> H+0 [agri_c] + L-Arginine0 [agri_e] | several | - | agri_NZ_CP026363_1_145478_146716 or agri_NZ_CP026363_1_3636961_3638355 or agri_NZ_CP026363_1_4366589_4367935 or agri_NZ_CP026363_1_4553447_4554811 or agri_NZ_CP026363_1_4736756_4738213 or agri_NZ_CP026363_1_890796_889138 | -
agri_rxn05316_c0: TRANS-RXNBWI-115572.ce.maizeexp.INOSINE_INOSINE | Inosine0 [agri_e] + 0.01 agri_rxn05316_c0 upper bound [fraction_reaction] + H+0 [agri_e] <-> 0.01 agri_rxn05316_c0 lower bound [fraction_reaction] + H+0 [agri_c] + Inosine0 [agri_c] | several | - | agri_NZ_CP026363_1_1682494_1681361 | -
agri_rxn05318_c0: TRANS-RXN-203.ce | Adenosine0 [agri_e] + 0.01 agri_rxn05318_c0 upper bound [fraction_reaction] + H+0 [agri_e] <-> 0.01 agri_rxn05318_c0 lower bound [fraction_reaction] + H+0 [agri_c] + Adenosine0 [agri_c] | several | - | agri_NZ_CP026363_1_1682494_1681361 | -
agri_rxn12381_c0: transport of adenosine [extraorganism-cytosol](secondary symport) | Adenosine0 [agri_p] + 0.01 agri_rxn12381_c0 upper bound [fraction_reaction] + H+0 [agri_e] <-> 0.01 agri_rxn12381_c0 lower bound [fraction_reaction] + H+0 [agri_c] + Adenosine0 [agri_c] | several | - | agri_NZ_CP026363_1_1682494_1681361 | -
agri_rxn05500_c0: L-arabinose transport via proton symport | 0.01 agri_rxn05500_c0 upper bound [fraction_reaction] + L-Arabinose0 [agri_e] + H+0 [agri_e] <-> 0.01 agri_rxn05500_c0 lower bound [fraction_reaction] + H+0 [agri_c] + L-Arabinose0 [agri_c] | several | - | agri_NZ_CP026363_1_4312278_4311061 or agri_NZ_CP026363_1_4342778_4341609 | -
agri_rxn08141_c0: L-arabinose transport via proton antiport (periplasm) | 0.01 agri_rxn08141_c0 upper bound [fraction_reaction] + L-Arabinose0 [agri_c] + H+0 [agri_e] -> H+0 [agri_c] + L-Arabinose0 [agri_e] | several | - | agri_NZ_CP026363_1_4312278_4311061 or agri_NZ_CP026363_1_4342778_4341609 | -
agri_rxn05173_c0: L-arabinose transport via ABC system | L-Arabinose0 [agri_e] + 0.01 agri_rxn05173_c0 upper bound [fraction_reaction] + H2O0 [agri_c] + ATP0 [agri_c] -> Phosphate0 [agri_c] + H+0 [agri_c] + ADP0 [agri_c] + L-Arabinose0 [agri_c] | several | - | agri_NZ_CP026363_1_1208435_1209907 or agri_NZ_CP026363_1_2702403_2703893 or agri_NZ_CP026363_1_3764448_3765557 | -
agri_rxn05514_c0: calcium transport in/out via proton antiporter | 0.01 agri_rxn05514_c0 upper bound [fraction_reaction] + 2 H+0 [agri_e] + Ca2+0 [agri_c] <-> 0.01 agri_rxn05514_c0 lower bound [fraction_reaction] + 2 H+0 [agri_c] + Ca2+0 [agri_e] | several | - | agri_NZ_CP026363_1_3625128_3626108 | -
agri_rxn05527_c0: TRANS-RXN-199.ce | Cytosine0 [agri_e] + 0.01 agri_rxn05527_c0 upper bound [fraction_reaction] + H+0 [agri_e] <-> 0.01 agri_rxn05527_c0 lower bound [fraction_reaction] + H+0 [agri_c] + Cytosine0 [agri_c] | several | - | - | -
agri_rxn12428_c0: transport of cytosine [extraorganism-cytosol](secondary symport) | Cytosine0 [agri_p] + 0.01 agri_rxn12428_c0 upper bound [fraction_reaction] + H+0 [agri_e] <-> 0.01 agri_rxn12428_c0 lower bound [fraction_reaction] + H+0 [agri_c] + Cytosine0 [agri_c] | several | - | - | -
agri_rxn05559_c0: formate transport in via proton symport | Formate0 [agri_e] + 0.01 agri_rxn05559_c0 upper bound [fraction_reaction] + H+0 [agri_e] <-> 0.01 agri_rxn05559_c0 lower bound [fraction_reaction] + H+0 [agri_c] + Formate0 [agri_c] | several | - | agri_NZ_CP026363_1_3700292_3698181 | -
agri_rxn10860_c0: formate transport out via proton antiport | 0.01 agri_rxn10860_c0 upper bound [fraction_reaction] + Formate0 [agri_c] + H+0 [agri_e] -> H+0 [agri_c] + Formate0 [agri_e] | several | - | agri_NZ_CP026363_1_3700292_3698181 | -
agri_rxn27362_c0: oxalate formate antiporter | Oxalate0 [agri_e] + 0.01 agri_rxn27362_c0 upper bound [fraction_reaction] + Formate0 [agri_c] + H+0 [agri_e] <-> 0.01 agri_rxn27362_c0 lower bound [fraction_reaction] + H+0 [agri_c] + Oxalate0 [agri_c] + Formate0 [agri_e] | several | - | agri_NZ_CP026363_1_3700292_3698181 | -
agri_rxn05561_c0: Transport of dicarboxylates, extracellular | Fumarate0 [agri_e] + 0.01 agri_rxn05561_c0 upper bound [fraction_reaction] + 2 H+0 [agri_e] <-> 0.01 agri_rxn05561_c0 lower bound [fraction_reaction] + 2 H+0 [agri_c] + Fumarate0 [agri_c] | several | - | agri_NZ_CP026363_1_4309150_4307888 or agri_NZ_CP026363_1_4619483_4620745 or agri_NZ_CP026363_1_4929537_4931342 or agri_NZ_CP026363_1_890796_889138 | -
agri_rxn08527_agri_c0_agri_c: fumarate reductase | 0.01 agri_rxn08527_agri_c0_agri_c upper bound [fraction_reaction] + Fumarate0 [agri_c] + Menaquinol 80 [agri_c] -> Menaquinone 80 [agri_c] + Succinate0 [agri_c] | several | 1.3.5.1 | agri_NZ_CP026363_1_405698_404169 or agri_NZ_CP026363_1_4171763_4171137 | -
agri_rxn08557_agri_c0_agri_c: glycerol-3-phosphate dehydrogenase (menaquinone-8) | 0.01 agri_rxn08557_agri_c0_agri_c upper bound [fraction_reaction] + Glycerol-3-phosphate0 [agri_c] + Menaquinone 80 [agri_c] -> Glycerone-phosphate0 [agri_c] + Menaquinol 80 [agri_c] | several | 1.1.5.3 | agri_NZ_CP026363_1_1272895_1274511 | -
agri_rxn39252_agri_c0_agri_c: 5-deoxyribulose-1-phosphate aldolase | 0.01 agri_rxn39252_agri_c0_agri_c upper bound [fraction_reaction] + 5-deoxy-D-ribulose-1-phosphate0 [agri_c] <-> 0.01 agri_rxn39252_agri_c0_agri_c lower bound [fraction_reaction] + Acetaldehyde0 [agri_c] + Glycerone-phosphate0 [agri_c] | several | 4.1.2.62 | - | -
agri_rxn08032_c0: acetaldehyde transport via diffusion (extracellular to periplasm) | 0.01 agri_rxn08032_c0 upper bound [fraction_reaction] + Acetaldehyde0 [agri_c] <-> Acetaldehyde0 [agri_e] + 0.01 agri_rxn08032_c0 lower bound [fraction_reaction] | several | - | - | -
agri_rxn08973_c0: NADH dehydrogenase (menaquinone-8 & 3 protons) (periplasm) | 0.01 agri_rxn08973_c0 lower bound [fraction_reaction] + NAD0 [agri_c] + 3 H+0 [agri_e] + Menaquinol 80 [agri_c] -> 4 H+0 [agri_c] + NADH0 [agri_c] + Menaquinone 80 [agri_c] | several | 7.1.1.2, 1.6.5.3 | agri_NZ_CP026363_1_967113_968639 | -
agri_rxn05571_c0: D-gluconate transport via proton symport, reversible | GLCN0 [agri_e] + 0.01 agri_rxn05571_c0 upper bound [fraction_reaction] + H+0 [agri_e] <-> 0.01 agri_rxn05571_c0 lower bound [fraction_reaction] + H+0 [agri_c] + GLCN0 [agri_c] | several | - | agri_NZ_CP026363_1_160543_159239 or agri_NZ_CP026363_1_3165759_3167030 or agri_NZ_CP026363_1_824373_825308 | -
agri_rxn05578_c0: TRANS-RXNBWI-115531.ce | Glycerol-3-phosphate0 [agri_e] + 0.01 agri_rxn05578_c0 upper bound [fraction_reaction] + H+0 [agri_e] <-> 0.01 agri_rxn05578_c0 lower bound [fraction_reaction] + H+0 [agri_c] + Glycerol-3-phosphate0 [agri_c] | several | - | agri_NZ_CP026363_1_224708_225991 | -
agri_rxn05739_agri_c0_agri_c: glycerol-3-phosphate dehydrogenase (menaquinone 7) | Menaquinone 70 [agri_c] + 0.01 agri_rxn05739_agri_c0_agri_c upper bound [fraction_reaction] + Glycerol-3-phosphate0 [agri_c] -> mql70 [agri_c] + Glycerone-phosphate0 [agri_c] | several | 1.1.5.3 | agri_NZ_CP026363_1_1272895_1274511 | -
agri_rxn09108_agri_c0_agri_c: Phosphatidylglycerol synthase (n-C12:0) | CDP-1,2-didodecanoylglycerol0 [agri_c] + 0.01 agri_rxn09108_agri_c0_agri_c upper bound [fraction_reaction] + Glycerol-3-phosphate0 [agri_c] -> CMP0 [agri_c] + Phosphatidylglycerophosphate didodecanoyl0 [agri_c] | several | 2.7.8.5 | agri_NZ_CP026363_1_2714649_2715218 | -
agri_rxn10054_agri_c0_agri_c: dCMP deaminase (CMP) | 0.01 agri_rxn10054_agri_c0_agri_c upper bound [fraction_reaction] + H2O0 [agri_c] + H+0 [agri_c] + CMP0 [agri_c] -> NH30 [agri_c] + UMP0 [agri_c] | several | 3.5.4.12 | agri_NZ_CP026363_1_5268930_5268463 | -
agri_rxn06489_agri_c0_agri_c: Monoamide of a dicarboxylic acid amidohydrolase | Monoamide of a dicarboxylic acid0 [agri_c] + 0.01 agri_rxn06489_agri_c0_agri_c upper bound [fraction_reaction] + H2O0 [agri_c] <-> Dicarboxylate0 [agri_c] + 0.01 agri_rxn06489_agri_c0_agri_c lower bound [fraction_reaction] + NH30 [agri_c] | several | 3.5.1.3, 3.5.1.111 | - | -
agri_rxn10259_agri_c0_agri_c: isoheptadecanoyl-CDPdiacylglycerol:sn-glycerol-3-phosphate 3-phosphatidyltransferase | CDP-1,2-diisoheptadecanoylglycerol0 [agri_c] + 0.01 agri_rxn10259_agri_c0_agri_c upper bound [fraction_reaction] + Glycerol-3-phosphate0 [agri_c] <-> Diisoheptadecanoylphosphatidylglycerophosphate0 [agri_c] + 0.01 agri_rxn10259_agri_c0_agri_c lower bound [fraction_reaction] + CMP0 [agri_c] | several | 2.7.8.5 | agri_NZ_CP026363_1_2714649_2715218 | -
agri_rxn10260_agri_c0_agri_c: anteisoheptadecanoyl-CDPdiacylglycerol:sn-glycerol-3-phosphate 3-phosphatidyltransferase | CDP-1,2-dianteisoheptadecanoylglycerol0 [agri_c] + 0.01 agri_rxn10260_agri_c0_agri_c upper bound [fraction_reaction] + Glycerol-3-phosphate0 [agri_c] <-> Dianteisoheptadecanoylphosphatidylglycerophosphate0 [agri_c] + 0.01 agri_rxn10260_agri_c0_agri_c lower bound [fraction_reaction] + CMP0 [agri_c] | several | 2.7.8.5 | agri_NZ_CP026363_1_2714649_2715218 | -
agri_rxn10261_agri_c0_agri_c: isotetradecanoyl-CDPdiacylglycerol:sn-glycerol-3-phosphate 3-phosphatidyltransferase | CDP-1,2-diisotetradecanoylglycerol0 [agri_c] + 0.01 agri_rxn10261_agri_c0_agri_c upper bound [fraction_reaction] + Glycerol-3-phosphate0 [agri_c] <-> Diisotetradecanoylphosphatidylglycerophosphate0 [agri_c] + 0.01 agri_rxn10261_agri_c0_agri_c lower bound [fraction_reaction] + CMP0 [agri_c] | several | 2.7.8.5 | agri_NZ_CP026363_1_2714649_2715218 | -
agri_rxn10262_agri_c0_agri_c: isopentadecanoyl-CDPdiacylglycerol:sn-glycerol-3-phosphate 3-phosphatidyltransferase | CDP-1,2-diisopentadecanoylglycerol0 [agri_c] + 0.01 agri_rxn10262_agri_c0_agri_c upper bound [fraction_reaction] + Glycerol-3-phosphate0 [agri_c] <-> Diisopentadecanoylphosphatidylglycerophosphate0 [agri_c] + 0.01 agri_rxn10262_agri_c0_agri_c lower bound [fraction_reaction] + CMP0 [agri_c] | several | 2.7.8.5 | agri_NZ_CP026363_1_2714649_2715218 | -
agri_rxn10263_agri_c0_agri_c: anteisopentadecanoyl-CDPdiacylglycerol:sn-glycerol-3-phosphate 3-phosphatidyltransferase | CDP-1,2-dianteisopentadecanoylglycerol0 [agri_c] + 0.01 agri_rxn10263_agri_c0_agri_c upper bound [fraction_reaction] + Glycerol-3-phosphate0 [agri_c] <-> Dianteisopentadecanoylphosphatidylglycerophosphate0 [agri_c] + 0.01 agri_rxn10263_agri_c0_agri_c lower bound [fraction_reaction] + CMP0 [agri_c] | several | 2.7.8.5 | agri_NZ_CP026363_1_2714649_2715218 | -
agri_rxn10264_agri_c0_agri_c: isohexadecanoyl-CDPdiacylglycerol:sn-glycerol-3-phosphate 3-phosphatidyltransferase | CDP-1,2-diisohexadecanoylglycerol0 [agri_c] + 0.01 agri_rxn10264_agri_c0_agri_c upper bound [fraction_reaction] + Glycerol-3-phosphate0 [agri_c] <-> Diisohexadecanoylphosphatidylglycerophosphate0 [agri_c] + 0.01 agri_rxn10264_agri_c0_agri_c lower bound [fraction_reaction] + CMP0 [agri_c] | several | 2.7.8.5 | agri_NZ_CP026363_1_2714649_2715218 | -
agri_rxn10192_agri_c0_agri_c: CDP-glycerol:poly(glycerophosphate) glycerophosphotransferase | 0.01 agri_rxn10192_agri_c0_agri_c upper bound [fraction_reaction] + 45 CDPglycerol0 [agri_c] + N-Acetyl-beta-D-mannosaminyl-1,4-N-acetyl-D- glucosaminyldiphosphoundecaprenol0 [agri_c] <-> 0.01 agri_rxn10192_agri_c0_agri_c lower bound [fraction_reaction] + 45 H+0 [agri_c] + 45 CMP0 [agri_c] + Prenol-45n teichoic acid0 [agri_c] | several | - | - | -
agri_rxn10291_agri_c0_agri_c: stearoyl-lipoteichoic acid synthesis (n=24), linked, unsubstituted | 0.01 agri_rxn10291_agri_c0_agri_c upper bound [fraction_reaction] + 24 CDPglycerol0 [agri_c] + Diglucosyl-1,2 distearoylglycerol0 [agri_c] <-> 0.01 agri_rxn10291_agri_c0_agri_c lower bound [fraction_reaction] + 24 H+0 [agri_c] + 24 CMP0 [agri_c] + Stearoyllipoteichoic acid (n=24), linked, unsubstituted [agri_c] | several | - | - | -
agri_rxn10292_agri_c0_agri_c: isoheptadecanoyl-lipoteichoic acid synthesis (n=24), linked, unsubstituted | 0.01 agri_rxn10292_agri_c0_agri_c upper bound [fraction_reaction] + 24 CDPglycerol0 [agri_c] + Diglucosyl-1,2 diisoheptadecanoylglycerol0 [agri_c] <-> 0.01 agri_rxn10292_agri_c0_agri_c lower bound [fraction_reaction] + 24 H+0 [agri_c] + 24 CMP0 [agri_c] + Isoheptadecanoyllipoteichoic acid (n=24), linked, unsubstituted [agri_c] | several | - | - | -
agri_rxn10293_agri_c0_agri_c: anteisoheptadecanoyl-lipoteichoic acid synthesis (n=24), linked, unsubstituted | 0.01 agri_rxn10293_agri_c0_agri_c upper bound [fraction_reaction] + 24 CDPglycerol0 [agri_c] + Diglucosyl-1,2 dianteisoheptadecanoylglycerol0 [agri_c] <-> 0.01 agri_rxn10293_agri_c0_agri_c lower bound [fraction_reaction] + 24 H+0 [agri_c] + 24 CMP0 [agri_c] + Anteisoheptadecanoyllipoteichoic acid (n=24), linked, unsubstituted [agri_c] | several | - | - | -
agri_rxn10302_agri_c0_agri_c: anteisoheptadecanoyl-lipoteichoic acid synthesis (n=24), linked, glucose substituted | 0.01 agri_rxn10302_agri_c0_agri_c upper bound [fraction_reaction] + 24 UDP-glucose0 [agri_c] + Anteisoheptadecanoyllipoteichoic acid (n=24), linked, unsubstituted [agri_c] <-> 0.01 agri_rxn10302_agri_c0_agri_c lower bound [fraction_reaction] + 24 UDP0 [agri_c] + Anteisoheptadecanoyllipoteichoic acid (n=24), linked, glucose substituted [agri_c] | several | - | - | -
agri_rxn06243_agri_c0_agri_c: UDP-N-acetyl-D-glucosamine:beta-D-galactosyl-1,4-N-acetyl-D-glucosaminide beta-1,6-N-acetyl-D-glucosaminyltransferase | beta-D-Galactosyl-1,4-N-acetyl-D-glucosaminyl-R0 [agri_c] + 0.01 agri_rxn06243_agri_c0_agri_c upper bound [fraction_reaction] + UDP-N-acetylglucosamine0 [agri_c] <-> N-Acetyl-beta-D-glucosaminyl-1,6-beta-D-galactosyl-1,4-N-acetyl-D- glucosaminyl-R0 [agri_c] + 0.01 agri_rxn06243_agri_c0_agri_c lower bound [fraction_reaction] + UDP0 [agri_c] | several | 2.4.1.150 | agri_NZ_CP026363_1_1060014_1061279 | -
agri_rxn06396_agri_c0_agri_c: UDP-N-acetyl-D-glucosamine:O-glycosyl-glycoprotein (N-acetyl-D-glucosamine to N-acetyl-D-galactosaminyl-R) beta-1,3-N-acetyl-D-glucosaminyltransferase | N-Acetyl-D-galactosaminyl-R0 [agri_c] + 0.01 agri_rxn06396_agri_c0_agri_c upper bound [fraction_reaction] + UDP-N-acetylglucosamine0 [agri_c] <-> N-Acetyl-beta-D-glucosaminyl-1,3-N-acetyl-D-galactosaminyl-R0 [agri_c] + 0.01 agri_rxn06396_agri_c0_agri_c lower bound [fraction_reaction] + UDP0 [agri_c] | several | 2.4.1.147 | agri_NZ_CP026363_1_4546996_4545917 | -
agri_rxn10193_agri_c0_agri_c: Poly(glycerol-phosphate) alpha-glucosyltransferase | 0.01 agri_rxn10193_agri_c0_agri_c upper bound [fraction_reaction] + 45 UDP-glucose0 [agri_c] + Prenol-45n teichoic acid0 [agri_c] <-> Prenol-45n teichoic acid-glucose substituted0 [agri_c] + 0.01 agri_rxn10193_agri_c0_agri_c lower bound [fraction_reaction] + 45 UDP0 [agri_c] | several | - | - | -
agri_rxn10195_agri_c0_agri_c: Teichoic acid (glucose substituted) export | 0.01 agri_rxn10195_agri_c0_agri_c upper bound [fraction_reaction] + Peptidoglycan polymer (n-1 subunits) [agri_c] + Prenol-45n teichoic acid-glucose substituted0 [agri_c] <-> 0.01 agri_rxn10195_agri_c0_agri_c lower bound [fraction_reaction] + H+0 [agri_c] + Undecaprenylphosphate0 [agri_c] + glycerol teichoic acid (n=45), linked, glucose substituted [agri_c] | several | 7.5.2.4, 3.6.3.40 | - | -
agri_rxn05605_c0: Maltose permease MAL31 | 0.01 agri_rxn05605_c0 upper bound [fraction_reaction] + 2 H+0 [agri_e] + L-Malate0 [agri_e] <-> 0.01 agri_rxn05605_c0 lower bound [fraction_reaction] + 2 H+0 [agri_c] + L-Malate0 [agri_c] | several | - | agri_NZ_CP026363_1_4309150_4307888 or agri_NZ_CP026363_1_4619483_4620745 or agri_NZ_CP026363_1_4929537_4931342 | -
agri_rxn05618_c0: manganese transport in via proton antiport | 0.01 agri_rxn05618_c0 upper bound [fraction_reaction] + 2 H+0 [agri_c] + Mn2+0 [agri_e] <-> 0.01 agri_rxn05618_c0 lower bound [fraction_reaction] + Mn2+0 [agri_c] + 2 H+0 [agri_e] | several | - | agri_NZ_CP026363_1_1464593_1465927 or agri_NZ_CP026363_1_4736711_4738177 | -
agri_rxn05305_c0: L-lysine transport out via proton antiport reversible | 0.01 agri_rxn05305_c0 upper bound [fraction_reaction] + L-Lysine0 [agri_c] + H+0 [agri_e] -> H+0 [agri_c] + L-Lysine0 [agri_e] | several | - | agri_NZ_CP026363_1_4366589_4367935 or agri_NZ_CP026363_1_4736756_4738213 or agri_NZ_CP026363_1_890796_889138 | -
agri_rxn05627_c0: nitrate transport in via proton symport | Nitrate0 [agri_e] + 0.01 agri_rxn05627_c0 upper bound [fraction_reaction] + H+0 [agri_e] <-> 0.01 agri_rxn05627_c0 lower bound [fraction_reaction] + H+0 [agri_c] + Nitrate0 [agri_c] | several | - | agri_NZ_CP026363_1_1430173_1431213 | -
agri_rxn05628_c0: Arginine permease | 0.01 agri_rxn05628_c0 upper bound [fraction_reaction] + Ornithine0 [agri_e] + H+0 [agri_e] <-> 0.01 agri_rxn05628_c0 lower bound [fraction_reaction] + H+0 [agri_c] + Ornithine0 [agri_c] | several | - | agri_NZ_CP026363_1_145478_146716 or agri_NZ_CP026363_1_4553447_4554811 or agri_NZ_CP026363_1_890796_889138 | -
agri_rxn05634_c0: propionate transp or t in via proton symp or t | Propionate0 [agri_e] + 0.01 agri_rxn05634_c0 upper bound [fraction_reaction] + H+0 [agri_e] <-> 0.01 agri_rxn05634_c0 lower bound [fraction_reaction] + H+0 [agri_c] + Propionate0 [agri_c] | several | - | agri_NZ_CP026363_1_160543_159239 or agri_NZ_CP026363_1_224744_226054 or agri_NZ_CP026363_1_3711251_3709740 | -
agri_rxn09171_c0: Na+/Propionate symporter (periplasm) | 0.01 agri_rxn09171_c0 upper bound [fraction_reaction] + Na+0 [agri_e] + Propionate0 [agri_e] <-> 0.01 agri_rxn09171_c0 lower bound [fraction_reaction] + Propionate0 [agri_c] + Na+0 [agri_c] | several | - | agri_NZ_CP026363_1_160543_159239 or agri_NZ_CP026363_1_224744_226054 or agri_NZ_CP026363_1_3711251_3709740 | -
agri_rxn05207_c0: Na+/malate symporter | L-Malate0 [agri_e] + 2 Na+0 [agri_e] + 0.01 agri_rxn05207_c0 upper bound [fraction_reaction] <-> 2 Na+0 [agri_c] + 0.01 agri_rxn05207_c0 lower bound [fraction_reaction] + L-Malate0 [agri_c] | several | - | agri_NZ_CP026363_1_4309150_4307888 or agri_NZ_CP026363_1_4619483_4620745 or agri_NZ_CP026363_1_4929537_4931342 | -
agri_rxn08901_agri_c0_agri_c: Malate dehydrogenase (menaquinone 8 as acceptor) | 0.01 agri_rxn08901_agri_c0_agri_c upper bound [fraction_reaction] + L-Malate0 [agri_c] + Menaquinone 80 [agri_c] -> Oxaloacetate0 [agri_c] + Menaquinol 80 [agri_c] | several | 1.1.5.4, 1.1.3.3 | agri_NZ_CP026363_1_640077_641561 | -
agri_rxn10985_agri_c0_agri_c: MDH4 | 0.01 agri_rxn10985_agri_c0_agri_c upper bound [fraction_reaction] + L-Malate0 [agri_c] + Menaquinone60 [agri_c] -> Oxaloacetate0 [agri_c] + Menaquinol60 [agri_c] | several | 1.1.5.4, 1.1.3.3 | agri_NZ_CP026363_1_640077_641561 | -
agri_rxn10619_agri_c0_agri_c: fumarate reductase | Menaquinol60 [agri_c] + 0.01 agri_rxn10619_agri_c0_agri_c upper bound [fraction_reaction] + Fumarate0 [agri_c] -> Menaquinone60 [agri_c] + Succinate0 [agri_c] | several | 1.3.5.1, 1.3.5.4 | agri_NZ_CP026363_1_405698_404169 | -
agri_rxn05654_c0: Transport of succinate, extracellular | Succinate0 [agri_e] + 0.01 agri_rxn05654_c0 upper bound [fraction_reaction] + 2 H+0 [agri_e] <-> 0.01 agri_rxn05654_c0 lower bound [fraction_reaction] + 2 H+0 [agri_c] + Succinate0 [agri_c] | several | - | agri_NZ_CP026363_1_4309150_4307888 or agri_NZ_CP026363_1_4619483_4620712 or agri_NZ_CP026363_1_4929537_4931342 or agri_NZ_CP026363_1_890796_889138 | -
agri_rxn05649_c0: D-serine transport via proton symport | D-Serine0 [agri_e] + 0.01 agri_rxn05649_c0 upper bound [fraction_reaction] + H+0 [agri_e] <-> 0.01 agri_rxn05649_c0 lower bound [fraction_reaction] + H+0 [agri_c] + D-Serine0 [agri_c] | several | - | agri_NZ_CP026363_1_4366589_4367935 or agri_NZ_CP026363_1_4736789_4738213 | -
agri_rxn05651_c0: sulfate transport in via proton symport | 0.01 agri_rxn05651_c0 upper bound [fraction_reaction] + Sulfate0 [agri_e] + 2 H+0 [agri_e] <-> 0.01 agri_rxn05651_c0 lower bound [fraction_reaction] + 2 H+0 [agri_c] + Sulfate0 [agri_c] | several | - | agri_NZ_CP026363_1_1430173_1431213 or agri_NZ_CP026363_1_1856610_1858073 or agri_NZ_CP026363_1_1941507_1942571 or agri_NZ_CP026363_1_2865294_2868266 or agri_NZ_CP026363_1_783448_784827 or agri_NZ_CP026363_1_890640_889138 | -
agri_rxn05669_c0: TRANS-RXNBWI-115637.ce.maizeexp.VAL_VAL | 0.01 agri_rxn05669_c0 upper bound [fraction_reaction] + L-Valine0 [agri_e] + H+0 [agri_e] <-> 0.01 agri_rxn05669_c0 lower bound [fraction_reaction] + H+0 [agri_c] + L-Valine0 [agri_c] | several | - | agri_NZ_CP026363_1_4736756_4738213 or agri_NZ_CP026363_1_4917278_4916013 | -
agri_rxn05682_c0: allantoin transport in via proton symport | Allantoin0 [agri_e] + 0.01 agri_rxn05682_c0 upper bound [fraction_reaction] + H+0 [agri_e] <-> 0.01 agri_rxn05682_c0 lower bound [fraction_reaction] + H+0 [agri_c] + Allantoin0 [agri_c] | several | - | agri_NZ_CP026363_1_2847766_2846414 | -
agri_rxn05683_c0: Butyrate transport via proton symport, reversible | Butyrate0 [agri_e] + 0.01 agri_rxn05683_c0 upper bound [fraction_reaction] + H+0 [agri_e] <-> 0.01 agri_rxn05683_c0 lower bound [fraction_reaction] + H+0 [agri_c] + Butyrate0 [agri_c] | several | - | agri_NZ_CP026363_1_160543_159239 | -
agri_rxn05691_c0: L-fucose transport via proton symport | L-Fucose0 [agri_e] + 0.01 agri_rxn05691_c0 upper bound [fraction_reaction] + H+0 [agri_e] <-> L-Fucose0 [agri_c] + 0.01 agri_rxn05691_c0 lower bound [fraction_reaction] + H+0 [agri_c] | several | - | agri_NZ_CP026363_1_3764448_3765557 | -
agri_rxn05747_agri_c0_agri_c: quinone reductase | 0.01 agri_rxn05747_agri_c0_agri_c upper bound [fraction_reaction] + H+0 [agri_c] + NADH0 [agri_c] + Menaquinone 70 [agri_c] -> NAD0 [agri_c] + mql70 [agri_c] | several | 7.1.1.2, 1.6.5.3 | agri_NZ_CP026363_1_967113_968639 | -
agri_rxn08111_agri_c0_agri_c: aldehyde dehydrogenase [NAD(P)+] | Butanal0 [agri_c] + 0.01 agri_rxn08111_agri_c0_agri_c upper bound [fraction_reaction] + H2O0 [agri_c] + NAD0 [agri_c] -> 2 H+0 [agri_c] + NADH0 [agri_c] + Butyrate0 [agri_c] | several | 1.2.1.5 | agri_NZ_CP026363_1_1307918_1309393 or agri_NZ_CP026363_1_1496084_1494684 or agri_NZ_CP026363_1_1632540_1633955 or agri_NZ_CP026363_1_1675019_1676464 or agri_NZ_CP026363_1_1739314_1740729 or agri_NZ_CP026363_1_3147597_3146161 or agri_NZ_CP026363_1_3783971_3782724 or agri_NZ_CP026363_1_4363170_4361755 or agri_NZ_CP026363_1_689563_690984 or agri_NZ_CP026363_1_814504_812999 or agri_NZ_CP026363_1_821965_823377 | -
agri_rxn06031_agri_c0_agri_c: 4-methyl-2-oxopentanoate:[dihydrolipoyllysine-residue (2-methylpropanoyl)transferase] lipoyllysine 2-oxidoreductase (decarboxylating, acceptor-2-methylpropanoylating) | 0.01 agri_rxn06031_agri_c0_agri_c upper bound [fraction_reaction] + H+0 [agri_c] + 4MOP0 [agri_c] + Lipoamide0 [agri_c] -> CO20 [agri_c] + S-(3-Methylbutanoyl)-dihydrolipoamide0 [agri_c] | several | 1.2.4.4, 1.2.4.3 | (agri_NZ_CP026363_1_2778339_2779247 or agri_NZ_CP026363_1_2973319_2974287 or agri_NZ_CP026363_1_3526001_3525021 or agri_NZ_CP026363_1_658526_659518) and agri_NZ_CP026363_1_3527007_3526021 | -
agri_rxn06485_agri_c0_agri_c: tRNA-guanine:queuine tRNA-ribosyltransferase | Base Q0 [agri_c] + tRNA guanine0 [agri_c] + 0.01 agri_rxn06485_agri_c0_agri_c upper bound [fraction_reaction] <-> tRNA queuine0 [agri_c] + 0.01 agri_rxn06485_agri_c0_agri_c lower bound [fraction_reaction] + H+0 [agri_c] + Guanine0 [agri_c] | several | 2.4.2.29 | agri_NZ_CP026363_1_3988854_3987745 | -
agri_rxn06608_agri_c0_agri_c: (5-L-glutamyl)-peptide:amino-acid 5-glutamyltransferase | Amino acid0 [agri_c] + 0.01 agri_rxn06608_agri_c0_agri_c upper bound [fraction_reaction] + H+0 [agri_c] + (5-L-Glutamyl)-peptide0 [agri_c] <-> 5-L-Glutamyl amino acid0 [agri_c] + 0.01 agri_rxn06608_agri_c0_agri_c lower bound [fraction_reaction] + Peptide0 [agri_c] | several | 2.3.2.2 | agri_NZ_CP026363_1_2547230_2548852 or agri_NZ_CP026363_1_901192_899468 | -